# Styrene degradation - Helicobacter pylori 2017
KEGG pathway hpq00643
Organism: Helicobacter pylori 2017 (Prokaryotes > Bacteria > Campylobacterota > Helicobacter)
The steps and any description are KEGG's general ones. This genome's genes are matched to them by orthology.
Only part of this genome's gene assignments is listed here.
Class: Metabolism > Xenobiotics biodegradation and metabolism

[Reactions]
Acrylamide => Acrylic acid. Acrylic acid + Ammonia <=> Acrylamide + H2O (R05551, EC 3.5.1.4). Catalysed by amidase: amiE (hp2017_0301).
2-Phenylacetamide => Phenylacetic acid. 2-Phenylacetamide + H2O <=> Phenylacetic acid + Ammonia (R02540, EC 3.5.1.4). Catalysed by amidase: amiE.
